EMBL GEMs Pantoea agglomerans C410P1: Nucleotide Salvage Pathway
Organism: Pantoea agglomerans C410P1
139 reactions and 87 genes.
The model file names no subsystems; reactions are grouped by the subsystem or pathway that their identifiers have in BiGG, VMH, KEGG or MetaCyc, so a group may be only a fragment of its pathway.

reaction | equation | compartment | EC | gene rule | PMID
23PDE2pp: 2',3'-cyclic-nucleotide phosphodiesterase (UMP) (periplasm) | 2',3'-Cyclic UMP + H2O → 3'-UMP + H+ | periplasm | 3.1.4.16 | WP_069025427.1 | -
3NTD2pp: 3'-nucleotidase (UMP) (periplasm) | 3'-UMP + H2O → Phosphate + Uridine | periplasm | 3.1.3.6 | WP_069025427.1 | -
23PDE4pp: 2',3'-cyclic-nucleotide phosphodiesterase (CMP) (periplasm) | 2',3'-Cyclic CMP + H2O → 3'-cmp + H+ | periplasm | 3.1.4.16 | WP_069025427.1 | -
3NTD4pp: 3'-nucleotidase (CMP) (periplasm) | 3'-cmp + H2O → Cytidine + Phosphate | periplasm | 3.1.3.6 | WP_069025427.1 | -
23PDE7pp: 2',3'-cyclic-nucleotide phosphodiesterase (AMP) (periplasm) | 2',3'-Cyclic AMP + H2O → 3'-AMP + H+ | periplasm | 3.1.4.16 | WP_069025427.1 | -
3NTD7pp: 3'-nucleotidase (AMP) (periplasm) | 3'-AMP + H2O → Adenosine + Phosphate | periplasm | 3.1.3.6 | WP_069025427.1 | -
23PDE9pp: 2',3'-cyclic-nucleotide phosphodiesterase (GMP) (periplasm) | 2',3'-Cyclic GMP + H2O → 3'-GMP + H+ | periplasm | 3.1.4.16 | WP_069025427.1 | -
3NTD9pp: 3'-nucleotidase (GMP) (periplasm) | 3'-GMP + H2O → Guanosine + Phosphate | periplasm | 3.1.3.6 | WP_069025427.1 | -
ADK1: Adenylate kinase | AMP + ATP ⇌ 2 ADP | cytosol | 2.7.4.3 | adk [WP_010671225_1] | -
ADK3: Adentylate kinase (GTP) | AMP + GTP ⇌ ADP + GDP | cytosol | 2.7.4.4 | adk [WP_010671225_1] | -
ADNCYC: Adenylate cyclase | ATP → CAMP + Diphosphate | cytosol | 4.6.1.1 | I6L77_RS01940 [WP_010257330_1] | -
PDE1: 3',5'-cyclic-nucleotide phosphodiesterase | CAMP + H2O → AMP + H+ | cytosol | 3.1.4.53 | WP_069025266.1 or WP_069025376.1 or WP_069026787.1 | -
ADPRDP: ADPribose diphosphatase | ADPribose + H2O → AMP + 2 H+ + Alpha-D-Ribose 5-phosphate | cytosol | 3.6.1.13 | WP_031590867.1 or WP_039388895.1 | -
AMPN: AMP nucleosidase | AMP + H2O → Adenine + Alpha-D-Ribose 5-phosphate | cytosol | 3.2.2.4 | WP_031591057.1 | -
ADPT: Adenine phosphoribosyltransferase | Adenine + 5-Phospho-alpha-D-ribose 1-diphosphate → AMP + Diphosphate | cytosol | 2.4.2.8 | WP_031592164.1 | -
PUNP1: Purine-nucleoside phosphorylase (Adenosine) | Adenosine + Phosphate ⇌ Adenine + Alpha-D-Ribose 1-phosphate | cytosol | 2.4.2.1 | deoD [WP_010248951_1] | -
PUNP2: Purine-nucleoside phosphorylase (Deoxyadenosine) | Deoxyadenosine + Phosphate ⇌ 2-Deoxy-D-ribose 1-phosphate + Adenine | cytosol | 2.4.2.1 | deoD [WP_010248951_1] | -
DURIPP: Deoxyuridine phosphorylase | Deoxyuridine + Phosphate ⇌ 2-Deoxy-D-ribose 1-phosphate + Uracil | cytosol | 2.4.2.4 | deoD [WP_010248951_1] or WP_069025369.1 | -
PUNP4: Purine-nucleoside phosphorylase (Deoxyguanosine) | Deoxyguanosine + Phosphate ⇌ 2-Deoxy-D-ribose 1-phosphate + Guanine | cytosol | 2.4.2.4 | deoD [WP_010248951_1] | -
PUNP6: Purine-nucleoside phosphorylase (Deoxyinosine) | Deoxyinosine + Phosphate ⇌ 2-Deoxy-D-ribose 1-phosphate + Hypoxanthine | cytosol | 2.4.2.4 | deoD [WP_010248951_1] | -
TMDPP: Thymidine phosphorylase | Phosphate + Thymidine ⇌ 2-Deoxy-D-ribose 1-phosphate + Thymine | cytosol | 2.4.2.4 | WP_069025369.1 | -
HXAND: Hypoxanthine dehydrogenase | H2O + Hypoxanthine + Nicotinamide adenine dinucleotide → H+ + Nicotinamide adenine dinucleotide - reduced + Xanthine | cytosol | 1.17.1.4 | WP_069026844.1 | -
PUNP7: Purine-nucleoside phosphorylase (Xanthosine) | Phosphate + Xanthosine ⇌ Alpha-D-Ribose 1-phosphate + Xanthine | cytosol | 2.4.2.1 | deoD [WP_010248951_1] | -
PUNP3: Purine-nucleoside phosphorylase (Guanosine) | Guanosine + Phosphate ⇌ Guanine + Alpha-D-Ribose 1-phosphate | cytosol | 2.4.2.15 | deoD [WP_010248951_1] | -
GUAD: Guanine deaminase | Guanine + H+ + H2O → Ammonium + Xanthine | cytosol | 3.5.4.3 | WP_033757705.1 or WP_069027122.1 | -
XAND: Xanthine dehydrogenase | H2O + Nicotinamide adenine dinucleotide + Xanthine → H+ + Nicotinamide adenine dinucleotide - reduced + Urate | cytosol | 1.17.1.4 | WP_069026844.1 | -
XPPT: Xanthine phosphoribosyltransferase | 5-Phospho-alpha-D-ribose 1-diphosphate + Xanthine → Diphosphate + Xanthosine 5'-phosphate | cytosol | 2.4.2.8 | gpt [WP_031590376_1] | -
NTD10: 5'-nucleotidase (XMP) | H2O + Xanthosine 5'-phosphate → Phosphate + Xanthosine | cytosol | 3.1.3.5 | surE [WP_003849099_1] or WP_069025901.1 | -
XTSNH: Xanthosine hydrolase | H2O + Xanthosine → D-Ribose + Xanthine | cytosol | 3.2.2.1 | WP_069025494.1 or WP_069025793.1 | -
GUAPRT: Guanine phosphoribosyltransferase | Guanine + 5-Phospho-alpha-D-ribose 1-diphosphate → GMP + Diphosphate | cytosol | 2.4.2.8 | hpt [WP_010254010_1] or gpt [WP_031590376_1] | -
GK1: Guanylate kinase (GMP:ATP) | ATP + GMP ⇌ ADP + GDP | cytosol | 2.7.4.8 | gmk [WP_010258405_1] | -
NTD9: 5'-nucleotidase (GMP) | GMP + H2O → Guanosine + Phosphate | cytosol | 3.1.3.5 | surE [WP_003849099_1] or WP_069025901.1 | -
GSNK: Guanosine kinase | ATP + Guanosine → ADP + GMP + H+ | cytosol | 2.7.1.73 | I6L77_RS16480 [WP_010255936_1] | -
PUNP5: Purine-nucleoside phosphorylase (Inosine) | Inosine + Phosphate ⇌ Hypoxanthine + Alpha-D-Ribose 1-phosphate | cytosol | 2.4.2.15 | deoD [WP_010248951_1] | -
HXPRT: Hypoxanthine phosphoribosyltransferase (Hypoxanthine) | Hypoxanthine + 5-Phospho-alpha-D-ribose 1-diphosphate → IMP + Diphosphate | cytosol | 2.4.2.8 | hpt [WP_010254010_1] or gpt [WP_031590376_1] | -
NTD11: 5'-nucleotidase (IMP) | H2O + IMP → Inosine + Phosphate | cytosol | 3.1.3.5 | surE [WP_003849099_1] or WP_069025901.1 | -
INSH: Inosine hydrolase | H2O + Inosine → Hypoxanthine + D-Ribose | cytosol | 3.2.2.8 | WP_069025494.1 or WP_069025793.1 | -
INSK: Insosine kinase | ATP + Inosine → ADP + H+ + IMP | cytosol | 2.7.1.73 | I6L77_RS16480 [WP_010255936_1] | -
PYNP2r: Pyrimidine-nucleoside phosphorylase (uracil) | Phosphate + Uridine ⇌ Alpha-D-Ribose 1-phosphate + Uracil | cytosol | 2.4.2.3 | udp [WP_010257266_1] | -
PYROX: Pyrimidine oxygenase | H+ + Nicotinamide adenine dinucleotide - reduced + O2 + Uracil → Nicotinamide adenine dinucleotide + Ureidoacrylate peracid | cytosol | - | (WP_010669800.1 and WP_069026036.1) or (WP_069026036.1 and WP_069027117.1) | -
URACPAH: Peroxyureidoacrylate hydrolase | H2O + Ureidoacrylate peracid → Carbamate + H+ + Peroxyaminoacrylate | cytosol | 3.5.1.110 | rutB [WP_010246624_1] | -
CBMD: Carbamate deaminase | Carbamate + 2 H+ → CO2 + Ammonium | cytosol | 4.2.1.104 | none (spontaneous) | -
POAACR: Peroxyaminoacrylate reductase | Nicotinamide adenine dinucleotide - reduced + Peroxyaminoacrylate → 3-Aminoacrylate + H2O + Nicotinamide adenine dinucleotide | cytosol | - | WP_069026038.1 | -
3AMACHYD: 3-aminoacrylate hydrolase | 3-Aminoacrylate + H+ + H2O → Malonate semialdehyde + Ammonium | cytosol | 3.5.1.- | WP_069025480.1 or WP_069026037.1 | -
MSAR: Malonic semialdehyde reductase | H+ + Malonate semialdehyde + Nicotinamide adenine dinucleotide phosphate - reduced → 3-Hydroxypropanoate + Nicotinamide adenine dinucleotide phosphate | cytosol | 1.1.1.298 | WP_010244822.1 or WP_031591047.1 | -
UPPRT: Uracil phosphoribosyltransferase | 5-Phospho-alpha-D-ribose 1-diphosphate + Uracil → Diphosphate + UMP | cytosol | 2.4.2.9 | upp [WP_009088774_1] | -
NTD2: 5'-nucleotidase (UMP) | H2O + UMP → Phosphate + Uridine | cytosol | 3.1.3.5 | surE [WP_003849099_1] or yigB [WP_022624864_1] or WP_069025794.1 or WP_069025901.1 | -
URIK1: Uridine kinase  ATPUridine | ATP + Uridine → ADP + H+ + UMP | cytosol | 2.7.1.48 | WP_039388919.1 | -
UMPK: UMP kinase | ATP + UMP ⇌ ADP + UDP | cytosol | 2.7.4.4 | pyrH [WP_010254099_1] or WP_031594112.1 | -
URIK2: Uridine kinase (GTP:Uridine) | GTP + Uridine → GDP + H+ + UMP | cytosol | 2.7.1.48 | udk [WP_010670982_1] or WP_039388919.1 | -
AP4AS: Ap4A synthetase | 2 ATP + H+ → P1,P4-Bis(5'-adenosyl) tetraphosphate + Diphosphate | cytosol | 2.7.7 | WP_031592533.1 | -
AP4AH: Ap4A hydrolase | P1,P4-Bis(5'-adenosyl) tetraphosphate + H2O → 2 ADP + 2 H+ | cytosol | 3.6.1.41 | WP_033770951.1 | -
ATPHs: ATP amine hydrolysis (spontaneous) | ATP + H+ + H2O → ITP + Ammonium | cytosol | 3.5.4.18 | none (spontaneous) | -
ADK4: Adentylate kinase (ITP) | AMP + ITP ⇌ ADP + IDP | cytosol | - | adk [WP_010671225_1] | -
NTP10: Nucleoside-triphosphatase (ITP) | H2O + ITP → H+ + IDP + Phosphate | cytosol | 3.6.1.5 | WP_010671697.1 or WP_031592727.1 | -
NTPP9: Nucleoside triphosphate pyrophosphorylase (itp) | H2O + ITP → H+ + IMP + Diphosphate | cytosol | 3.6.1.8 | WP_069025354.1 | -
CSND: Cytosine deaminase | Cytosine + H+ + H2O → Ammonium + Uracil | cytosol | 3.5.4.1 | tadA [WP_010671307_1] or WP_069025449.1 | -
CYTK1: Cytidylate kinase (CMP) | ATP + CMP ⇌ ADP + CDP | cytosol | 2.7.4.25 | WP_031594112.1 | -
NDPK3: Nucleoside-diphosphate kinase (ATP:CDP) | ATP + CDP ⇌ ADP + CTP | cytosol | 2.7.4.6 | ndk [WP_003848684_1] or adk [WP_010671225_1] | -
NTP5: Nucleoside-triphosphatase (CTP) | CTP + H2O → CDP + H+ + Phosphate | cytosol | 3.6.1.5 | WP_031592727.1 | -
RNDR3: Ribonucleoside-diphosphate reductase (CDP) | CDP + Reduced thioredoxin → DCDP + H2O + Oxidized thioredoxin | cytosol | 1.17.4.1 | trxA [WP_003851963_1] or trxC [WP_010257800_1] or (nrdB [WP_010258096_1] and nrdA [WP_010258098_1]) or (trxA [WP_003851963_1] and nrdB [WP_010258096_1] and nrdA [WP_010258098_1]) or (trxC [WP_010257800_1] and nrdB [WP_010258096_1] and nrdA [WP_010258098_1]) | -
CYTK2: Cytidylate kinase (dCMP) | ATP + DCMP ⇌ ADP + DCDP | cytosol | 2.7.4.25 | WP_031594112.1 | -
NDPK7: Nucleoside-diphosphate kinase (ATP:dCDP) | ATP + DCDP ⇌ ADP + DCTP | cytosol | 2.7.4.6 | ndk [WP_003848684_1] or adk [WP_010671225_1] | -
DCTPD: DCTP deaminase | DCTP + H+ + H2O → DUTP + Ammonium | cytosol | 3.5.4.13 | dcd [WP_004571280_1] | -
DUTPDP: DUTP diphosphatase | DUTP + H2O → DUMP + H+ + Diphosphate | cytosol | 3.6.1.23 | WP_069025529.1 | -
NTD1: 5'-nucleotidase (dUMP) | DUMP + H2O → Deoxyuridine + Phosphate | cytosol | 3.1.3.89 | surE [WP_003849099_1] or yfbR [WP_010258048_1] or yigB [WP_022624864_1] or WP_069025794.1 or WP_069025901.1 | -
DURIK1: Deoxyuridine kinase (ATP:Deoxyuridine) | ATP + Deoxyuridine → ADP + DUMP + H+ | cytosol | 2.7.1.21 | WP_031593137.1 | -
TMDS: Thymidylate synthase | DUMP + 5,10-Methylenetetrahydrofolate → 7,8-Dihydrofolate + DTMP | cytosol | 2.1.1.45 | WP_069025334.1 or WP_069026649.1 | -
DTMPK: DTMP kinase | ATP + DTMP ⇌ ADP + DTDP | cytosol | 2.7.4.9 | WP_031592471.1 or WP_069026901.1 | -
NDPK4: Nucleoside-diphosphate kinase (ATP:dTDP) | ATP + DTDP ⇌ ADP + DTTP | cytosol | 2.7.4.6 | ndk [WP_003848684_1] or adk [WP_010671225_1] | -
NTPP7: Nucleoside triphosphate pyrophosphorylase (dttp) | DTTP + H2O → DTMP + H+ + Diphosphate | cytosol | 3.6.1.19 | WP_069025323.1 | -
NTD5: 5'-nucleotidase (dTMP) | DTMP + H2O → Phosphate + Thymidine | cytosol | 3.1.3.89 | surE [WP_003849099_1] or yfbR [WP_010258048_1] or yigB [WP_022624864_1] or WP_069025794.1 or WP_069025901.1 | -
TMDK1: Thymidine kinase (ATP:thymidine) | ATP + Thymidine → ADP + DTMP + H+ | cytosol | 2.7.1.21 | WP_031593137.1 | -
URIDK2r: Uridylate kinase (dUMP) | ATP + DUMP ⇌ ADP + DUDP | cytosol | 2.7.4.9 | pyrH [WP_010254099_1] | -
NDPK6: Nucleoside-diphosphate kinase (ATP:dUDP) | ATP + DUDP ⇌ ADP + DUTP | cytosol | 2.7.4.6 | ndk [WP_003848684_1] or adk [WP_010671225_1] | -
NTPP3: Nucleoside triphosphate pyrophosphorylase (dctp) | DCTP + H2O → DCMP + H+ + Diphosphate | cytosol | 3.6.1.65 | WP_069025323.1 | -
NTD3: 5'-nucleotidase (dCMP) | DCMP + H2O → Deoxycytidine + Phosphate | cytosol | 3.1.3.89 | surE [WP_003849099_1] or yfbR [WP_010258048_1] or WP_069025901.1 | -
DCYTD: Deoxycytidine deaminase | Deoxycytidine + H+ + H2O → Deoxyuridine + Ammonium | cytosol | 3.5.4.5 | WP_069025197.1 | -
NTPP4: Nucleoside triphosphate pyrophosphorylase (ctp) | CTP + H2O → CMP + H+ + Diphosphate | cytosol | 3.6.1.8 | WP_069025323.1 | -
RNTR3: Ribonucleoside triphosphate reductase  CTP | CTP + Reduced thioredoxin → DCTP + H2O + Oxidized thioredoxin | cytosol | 1.17.4.2 | WP_069025745.1 | -
RNTR3c: Ribonucleoside-triphosphate reductase (CTP) (flavodoxin) | CTP + Flavodoxin (reduced) - obsolete → DCTP + H2O + Flavodoxin (oxidized) - obsolete | cytosol | - | (fldA [WP_010671288_1] and WP_069025745.1) or (fldA [WP_010671288_1] and nrdG [WP_022625291_1] and WP_033773140.1 and WP_069025745.1) | -
RNTR3c2: Ribonucleoside-triphosphate reductase (CTP) (flavodoxin) | CTP + 2 Flavodoxin reduced + 2 H+ → DCTP + 2 Flavodoxin semi oxidized + H2O | cytosol | - | (fldA [WP_010671288_1] and WP_069025745.1) or (fldA [WP_010671288_1] and nrdG [WP_022625291_1] and WP_033773140.1 and WP_069025745.1) | -
DGUNC: Diguanylate cyclase | 2 GTP → 2 Diphosphate + Cyclic diguanosine monophosphate | cytosol | - | WP_031590917.1 or WP_031593282.1 or WP_069025258.1 or WP_069025265.1 or WP_069025376.1 or WP_069025381.1 or WP_069025824.1 or WP_069025825.1 or WP_069026132.1 or WP_069026644.1 or WP_069026702.1 or WP_069026812.1 or WP_069027128.1 or WP_081325983.1 | -
GTPH1: GTP diphosphohydrolase | GTP + 2 H2O → GMP + 2 H+ + 2 Phosphate | cytosol | 3.6.1.5 | WP_069025580.1 | -
GTPHs: GTP amine hydrolysis (spontaneous) | GTP + H+ + H2O → Ammonium + XTP | cytosol | - | none (spontaneous) | -
NTPP11: Nucleoside triphosphate pyrophosphorylase (xtp) | H2O + XTP → H+ + Diphosphate + Xanthosine 5'-phosphate | cytosol | 3.6.1.66 | I6L77_RS21055 [WP_010247077_1] or WP_069025354.1 | -
LDGUNPD: Linear diguanylate phosphodiesterase | H2O + 5-Phosphoguanylyl(3->5)guanosine → 2 GMP + H+ | cytosol | - | - | -
NDPK1: Nucleoside-diphosphate kinase (ATP:GDP) | ATP + GDP ⇌ ADP + GTP | cytosol | 2.7.4.6 | ndk [WP_003848684_1] or adk [WP_010671225_1] | -
NDPK2: Nucleoside-diphosphate kinase (ATP:UDP) | ATP + UDP ⇌ ADP + UTP | cytosol | 2.7.4.6 | ndk [WP_003848684_1] or adk [WP_010671225_1] | -
NTPP8: Nucleoside triphosphate pyrophosphorylase (utp) | H2O + UTP → H+ + Diphosphate + UMP | cytosol | 3.6.1.8 | WP_069025323.1 | -
RNTR4: Ribonucleoside triphosphate reductase  UTP | Reduced thioredoxin + UTP → DUTP + H2O + Oxidized thioredoxin | cytosol | 1.17.4.2 | WP_069025745.1 | -
RNTR4c: Ribonucleoside-triphosphate reductase (UTP) (flavodoxin) | UTP + Flavodoxin (reduced) - obsolete → DUTP + H2O + Flavodoxin (oxidized) - obsolete | cytosol | - | (fldA [WP_010671288_1] and WP_069025745.1) or (fldA [WP_010671288_1] and nrdG [WP_022625291_1] and WP_033773140.1 and WP_069025745.1) | -
RNTR4c2: Ribonucleoside-triphosphate reductase (UTP) (flavodoxin) | 2 Flavodoxin reduced + 2 H+ + UTP → DUTP + 2 Flavodoxin semi oxidized + H2O | cytosol | - | (fldA [WP_010671288_1] and WP_069025745.1) or (fldA [WP_010671288_1] and nrdG [WP_022625291_1] and WP_033773140.1 and WP_069025745.1) | -
NNATr: Nicotinate-nucleotide adenylyltransferase | ATP + H+ + Nicotinate D-ribonucleotide ⇌ Deamino-NAD+ + Diphosphate | cytosol | 2.7.7.18 | WP_022626055.1 | -
NTD10pp: 5'-nucleotidase (XMP) | H2O + Xanthosine 5'-phosphate → Phosphate + Xanthosine | periplasm | 3.1.3.5 | WP_069025901.1 | -
NTD11pp: 5'-nucleotidase (IMP) | H2O + IMP → Inosine + Phosphate | periplasm | 3.1.3.5 | WP_069025901.1 | -
NTD12pp: 5'-nucleotidase (dIMP) (periplasm) | DIMP + H2O → Deoxyinosine + Phosphate | periplasm | - | WP_069025901.1 | -
NTD1pp: 5'-nucleotidase (dUMP) | DUMP + H2O → Deoxyuridine + Phosphate | periplasm | 3.1.3.89 | WP_069025901.1 | -
NTD2pp: 5'-nucleotidase (UMP) | H2O + UMP → Phosphate + Uridine | periplasm | 3.1.3.5 | WP_069025901.1 | -
NTD3pp: 5'-nucleotidase (dCMP) | DCMP + H2O → Deoxycytidine + Phosphate | periplasm | 3.1.3.89 | WP_069025901.1 | -
NTD4: 5'-nucleotidase (CMP) | CMP + H2O → Cytidine + Phosphate | cytosol | 3.1.3.91 | surE [WP_003849099_1] or WP_069025901.1 | -
CYTD: Cytidine deaminase | Cytidine + H+ + H2O → Ammonium + Uridine | cytosol | 3.5.4.5 | WP_069025197.1 | -
CYTDK2: Cytidine kinase (GTP) | Cytidine + GTP → CMP + GDP + H+ | cytosol | 2.7.1.48 | udk [WP_010670982_1] or WP_039388919.1 | -
NTD4pp: 5'-nucleotidase (CMP) | CMP + H2O → Cytidine + Phosphate | periplasm | 3.1.3.91 | WP_069025901.1 | -
NTD5pp: 5'-nucleotidase (dTMP) | DTMP + H2O → Phosphate + Thymidine | periplasm | 3.1.3.89 | WP_069025901.1 | -
NTD6pp: 5'-nucleotidase (dAMP) | DAMP + H2O → Deoxyadenosine + Phosphate | periplasm | 3.1.3.89 | WP_069025901.1 | -
NTD7: 5'-nucleotidase (AMP) | AMP + H2O → Adenosine + Phosphate | cytosol | 3.1.3.5 | surE [WP_003849099_1] or WP_069025901.1 | -
ADA: Adenosine deaminase | Adenosine + H+ + H2O → Inosine + Ammonium | cytosol | 3.5.4.4 | WP_069026192.1 | -
ADNK1: Adenosine kinase | Adenosine + ATP → ADP + AMP + H+ | cytosol | 2.7.1.74 | adk [WP_010671225_1] | -
NTD7pp: 5'-nucleotidase (AMP) | AMP + H2O → Adenosine + Phosphate | periplasm | 3.1.3.5 | WP_069025901.1 | -
NTD8pp: 5'-nucleotidase (dGMP) | DGMP + H2O → Deoxyguanosine + Phosphate | periplasm | 3.1.3.89 | WP_069025901.1 | -
NTD9pp: 5'-nucleotidase (GMP) | GMP + H2O → Guanosine + Phosphate | periplasm | 3.1.3.5 | WP_069025901.1 | -
NTP3: Nucleoside-triphosphatase (GTP) | GTP + H2O → GDP + H+ + Phosphate | cytosol | 3.6.5.6 | WP_031592727.1 | -
NTP3pp: Nucleoside-triphosphatase (GTP) (periplasm) | GTP + H2O → GDP + H+ + Phosphate | periplasm | 3.6.5.6 | - | -
NTPP2: Nucleoside triphosphate pyrophosphorylase (gtp) | GTP + H2O → GMP + H+ + Diphosphate | cytosol | 3.6.1.8 | WP_031594287.1 or WP_069025323.1 | -
NTPP6: Nucleoside triphosphate pyrophosphorylase (atp) | ATP + H2O → AMP + H+ + Diphosphate | cytosol | 3.6.1.8 | WP_069025323.1 | -
NTPTP2: Nucleoside triphosphate tripolyhydrolase | GTP + H2O → Guanosine + Inorganic triphosphate | cytosol | - | WP_069025842.1 | -
RNDR1: Ribonucleoside-diphosphate reductase (ADP) | ADP + Reduced thioredoxin → DADP + H2O + Oxidized thioredoxin | cytosol | 1.17.4.1 | trxA [WP_003851963_1] or trxC [WP_010257800_1] or (nrdB [WP_010258096_1] and nrdA [WP_010258098_1]) or (trxA [WP_003851963_1] and nrdB [WP_010258096_1] and nrdA [WP_010258098_1]) or (trxC [WP_010257800_1] and nrdB [WP_010258096_1] and nrdA [WP_010258098_1]) | -
DADK: Deoxyadenylate kinase | ATP + DAMP ⇌ ADP + DADP | cytosol | 2.7.4.3 | adk [WP_010671225_1] or WP_069025392.1 | -
NDPK8: Nucleoside-diphosphate kinase (ATP:dADP) | ATP + DADP ⇌ ADP + DATP | cytosol | 2.7.4.6 | ndk [WP_003848684_1] or adk [WP_010671225_1] | -
DATPHs: DATP amine hydrolysis (spontaneous) | DATP + H+ + H2O → DITP + Ammonium | cytosol | - | none (spontaneous) | -
NTPP10: Nucleoside triphosphate pyrophosphorylase (ditp) | DITP + H2O → DIMP + H+ + Diphosphate | cytosol | 3.6.1.66 | I6L77_RS21055 [WP_010247077_1] or WP_069025354.1 | -
NTD12: 5'-nucleotidase (dIMP) | DIMP + H2O → Deoxyinosine + Phosphate | cytosol | - | surE [WP_003849099_1] or yfbR [WP_010258048_1] | -
NTPP5: Nucleoside triphosphate pyrophosphorylase (datp) | DATP + H2O → DAMP + H+ + Diphosphate | cytosol | 3.6.1.19 | WP_031591430.1 or WP_069025323.1 | -
NTD6: 5'-nucleotidase (dAMP) | DAMP + H2O → Deoxyadenosine + Phosphate | cytosol | 3.1.3.89 | surE [WP_003849099_1] or yfbR [WP_010258048_1] or WP_069025901.1 | -
DADA: Deoxyadenosine deaminase | Deoxyadenosine + H+ + H2O → Deoxyinosine + Ammonium | cytosol | 3.5.4.4 | WP_069026192.1 | -
RNDR2: Ribonucleoside-diphosphate reductase (GDP) | GDP + Reduced thioredoxin → DGDP + H2O + Oxidized thioredoxin | cytosol | 1.17.4.1 | trxA [WP_003851963_1] or trxC [WP_010257800_1] or (nrdB [WP_010258096_1] and nrdA [WP_010258098_1]) or (trxA [WP_003851963_1] and nrdB [WP_010258096_1] and nrdA [WP_010258098_1]) or (trxC [WP_010257800_1] and nrdB [WP_010258096_1] and nrdA [WP_010258098_1]) | -
DGK1: Deoxyguanylate kinase (dGMP:ATP) | ATP + DGMP ⇌ ADP + DGDP | cytosol | 2.7.4.8 | gmk [WP_010258405_1] | -
NDPK5: Nucleoside-diphosphate kinase (ATP:dGDP) | ATP + DGDP ⇌ ADP + DGTP | cytosol | 2.7.4.6 | ndk [WP_003848684_1] or adk [WP_010671225_1] | -
NTPP1: Nucleoside triphosphate pyrophosphorylase (dgtp) | DGTP + H2O → DGMP + H+ + Diphosphate | cytosol | 3.6.1.19 | WP_031594287.1 or WP_069025323.1 | -
NTD8: 5'-nucleotidase (dGMP) | DGMP + H2O → Deoxyguanosine + Phosphate | cytosol | 3.1.3.89 | surE [WP_003849099_1] or yfbR [WP_010258048_1] or WP_069025901.1 | -
NTPTP1: Nucleoside triphosphate tripolyhydrolase | DGTP + H2O → Deoxyguanosine + Inorganic triphosphate | cytosol | 3.1.5.1 | WP_069025842.1 | -
RNDR4: Ribonucleoside-diphosphate reductase (UDP) | Reduced thioredoxin + UDP → DUDP + H2O + Oxidized thioredoxin | cytosol | 1.17.4.1 | trxA [WP_003851963_1] or trxC [WP_010257800_1] or (nrdB [WP_010258096_1] and nrdA [WP_010258098_1]) or (trxA [WP_003851963_1] and nrdB [WP_010258096_1] and nrdA [WP_010258098_1]) or (trxC [WP_010257800_1] and nrdB [WP_010258096_1] and nrdA [WP_010258098_1]) | -
RNTR1: Ribonucleoside triphosphate reductase  ATP | ATP + Reduced thioredoxin → DATP + H2O + Oxidized thioredoxin | cytosol | 1.17.4.2 | WP_069025745.1 | -
RNTR1c: Ribonucleoside-triphosphate reductase (ATP) (flavodoxin) | ATP + Flavodoxin (reduced) - obsolete → DATP + H2O + Flavodoxin (oxidized) - obsolete | cytosol | - | (fldA [WP_010671288_1] and WP_069025745.1) or (fldA [WP_010671288_1] and nrdG [WP_022625291_1] and WP_033773140.1 and WP_069025745.1) | -
RNTR1c2: Ribonucleoside-triphosphate reductase (ATP) (flavodoxin) | ATP + 2 Flavodoxin reduced + 2 H+ → DATP + 2 Flavodoxin semi oxidized + H2O | cytosol | - | (fldA [WP_010671288_1] and WP_069025745.1) or (fldA [WP_010671288_1] and nrdG [WP_022625291_1] and WP_033773140.1 and WP_069025745.1) | -
RNTR2: Ribonucleoside triphosphate reductase  GTP | GTP + Reduced thioredoxin → DGTP + H2O + Oxidized thioredoxin | cytosol | 1.17.4.2 | WP_069025745.1 | -
RNTR2c: Ribonucleoside-triphosphate reductase (GTP) (flavodoxin) | GTP + Flavodoxin (reduced) - obsolete → DGTP + H2O + Flavodoxin (oxidized) - obsolete | cytosol | - | (fldA [WP_010671288_1] and WP_069025745.1) or (fldA [WP_010671288_1] and nrdG [WP_022625291_1] and WP_033773140.1 and WP_069025745.1) | -
RNTR2c2: Ribonucleoside-triphosphate reductase (GTP) (flavodoxin) | 2 Flavodoxin reduced + GTP + 2 H+ → DGTP + 2 Flavodoxin semi oxidized + H2O | cytosol | - | (fldA [WP_010671288_1] and WP_069025745.1) or (fldA [WP_010671288_1] and nrdG [WP_022625291_1] and WP_033773140.1 and WP_069025745.1) | -